Latilactobacillus_curvatus_ELA214059_testmultiplegenomes (TheMEMOLab/SalmonMicrobialGenomeAtlas_SMGA): genome-scale metabolic model of Latilactobacillus curvatus
File Latilactobacillus_curvatus_ELA214059_testmultiplegenomes.mat in the GitHub repository TheMEMOLab/SalmonMicrobialGenomeAtlas_SMGA.

The model has 808 reactions, 796 metabolites and 492 genes. Metabolites by compartment: cytosol 694, extracellular space 102.
The model file names no subsystems; reactions are grouped by the subsystem or pathway that their identifiers have in BiGG, VMH, KEGG or MetaCyc, so a group may be only a fragment of its pathway.

Subsystems (reactions, genes):
- Reactions with no subsystem: 194, 170
- Transport: 115, 85
- Exchange/demand reaction: 100, 0
- Purine metabolism: 51, 47
- Pyrimidine metabolism: 49, 28
- Glycolysis / Gluconeogenesis: 16, 22
- Lipopolysaccharide biosynthesis: 16, 1
- Porphyrin and chlorophyll metabolism: 15, 3
- Amino sugar and nucleotide sugar metabolism: 12, 14
- Ubiquinone and other terpenoid-quinone biosynthesis: 11, 1
- Alanine, aspartate and glutamate metabolism: 10, 10
- Pentose phosphate pathway: 10, 9
- Terpenoid backbone biosynthesis: 10, 9
- Pantothenate and CoA biosynthesis: 9, 6
- One carbon pool by folate: 9, 6
- Galactose metabolism: 8, 8
- Peptidoglycan biosynthesis: 8, 6
- Nicotinate and nicotinamide metabolism: 7, 5
- Glycine, serine and threonine metabolism: 7, 9
- Cysteine and methionine metabolism: 6, 6
- Pyruvate metabolism: 6, 7
- Streptomycin biosynthesis: 6, 14
- Thiamine metabolism: 6, 6
- Arginine and proline metabolism: 6, 3
- Fatty acid elongation: 6, 1
- Fatty acid biosynthesis: 6, 2
- Starch and sucrose metabolism: 5, 8
- Glycerophospholipid metabolism: 5, 5
- Phenylalanine, tyrosine and tryptophan biosynthesis: 5, 5
- Exchange and demand reactions: 4, 0
- Glyoxylate and dicarboxylate metabolism: 4, 5
- Methane metabolism: 4, 3
- Propanoate metabolism: 4, 5
- Fructose and mannose metabolism: 4, 6
- Lysine biosynthesis: 4, 2
- D-Glutamine and D-glutamate metabolism: 3, 3
- Glutathione metabolism: 3, 2
- Folate biosynthesis: 3, 3
- Riboflavin metabolism: 2, 1
- Vitamin B6 metabolism: 2, 1
- Phenylalanine metabolism: 2, 3
- Taurine and hypotaurine metabolism: 2, 4
- Pentose and glucuronate interconversions: 2, 5
- D-Alanine metabolism: 2, 3
- Carbon fixation in photosynthetic organisms: 2, 2
- Glycerolipid metabolism: 2, 3
- Inositol phosphate metabolism: 2, 1
- Valine, leucine and isoleucine biosynthesis: 2, 1
- Lipoic acid metabolism: 2, 1
- superpathway of chorismate metabolism: 2, 0
- glycerol-3-phosphate to cytochrome bo oxidase electron transfer: 2, 1
- Lipid A-core biosynthesis (E. coli K-12): 2, 0
- (aminomethyl)phosphonate degradation: 1, 1
- iron reduction and absorption: 1, 0
- pyruvate fermentation to acetate and lactate I: 1, 4
- Fatty Acid Degradation: 1, 1
- superoxide radicals degradation: 1, 1
- pentose phosphate pathway (oxidative branch) I: 1, 1
- Carbon fixation pathways in prokaryotes: 1, 1
- Valine, leucine and isoleucine degradation: 1, 1
- glycerol degradation V: 1, 4
- sedoheptulose bisphosphate bypass: 1, 1
- Synthesis and degradation of ketone bodies: 1, 1
- Biosynthesis of siderophore group nonribosomal peptides: 1, 2
- Biotin metabolism: 1, 0
- Benzoate degradation: 1, 1
- Lysine degradation: 1, 0
- Tryptophan metabolism: 1, 0
- rubber biosynthesis: 1, 1
- Butirosin and neomycin biosynthesis: 1, 1
- Nitrogen metabolism: 1, 0
- Sulfur metabolism: 1, 3
- ophiobolin F biosynthesis: 1, 2
- 1,3-propanediol biosynthesis (engineered): 1, 1
- glycerol degradation I: 1, 3
- 9-decynoate biosynthesis: 1, 1
- enterobacterial common antigen biosynthesis: 1, 1
- ATP biosynthesis: 1, 7
- superpathway of methylglyoxal degradation: 1, 1
- aerobic respiration I (cytochrome c): 1, 3
- heterolactic fermentation: 1, 2
- Butanoate metabolism: 1, 1
- thiamine diphosphate biosynthesis I (E. coli): 1, 1
- L-lysine degradation VII: 1, 0
- methanogenesis from H2 and CO2: 1, 2

Biomass reaction GramNegativeBiomass auto biomass: 40.1102 ATP + 35.5403 H2O + 0.00280616 Thiamine diphosphate + 0.00280616 Nicotinamide adenine dinucleotide + 0.00280616 Fe2+ + 0.00280616 Iron (Fe3+) + 0.219088 L-Glutamate + 0.219088 L-Glutamine + 0.00280616 Nicotinamide adenine dinucleotide phosphate + 0.00280616 Coenzyme A + 0.0908319 UTP + 0.00280616 FMN + 0.00280616 Flavin adenine dinucleotide oxidized + 0.00280616 Pyridoxal 5'-phosphate + 0.127801 L-Methionine + 0.00280616 S-Adenosyl-L-methionine + 0.179456 L-Serine + 0.00280616 Protoheme + 0.135407 GTP + 0.200831 L-Aspartate + 0.427934 L-Alanine + 0.00280616 UDP-N-acetyl-D-glucosamine + 0.200831 L-Asparagine + 0.50987 Glycine + 0.00280616 Reduced glutathione + 0.00280616 Riboflavin + 0.0841036 CTP + 0.154519 L-Phenylalanine + 0.120677 L-Tyrosine + 0.0761465 L-Cysteine + 0.00280616 5,6,7,8-Tetrahydrofolate + 0.00280616 10-Formyltetrahydrofolate + 0.211073 L-Threonine + 0.0185855 DATP + 0.00280616 5-Methyltetrahydrofolate + 0.184355 L-Proline + 0.00280616 Adenosylcobalamin + 0.0134585 DGTP + 0.0185855 DTTP + 0.0134585 DCTP + 0.285438 L-Lysine + 0.00280616 Siroheme + 0.0250106 Undecaprenyl diphosphate + 0.00280616 Manganese + 0.00280616 Zinc + 0.00280616 Putrescine + 0.00280616 Spermidine + 0.00280616 Potassium + 0.00280616 Biotin + 0.375389 L-Leucine + 0.241799 L-Isoleucine + 0.0792636 L-Histidine + 0.246697 L-Arginine + 0.00280616 ACP + 0.00280616 Calcium + 0.00280616 Copper + 0.00280616 Magnesium + 0.00280616 Sulfate + 0.0472019 L-Tryptophan + 0.352233 L-Valine + 0.00280616 Chloride + 0.00280616 Co2+ + 0.00280616 Ubiquinone-8 + 0.00280616 Menaquinone 8 + 0.00280616 2-Demethylmenaquinone 8 + 0.0250106 Core oligosaccharide lipid A + 0.0311453 Phosphatidylglycerol (dioctadecanoyl, n-C18:0) + 0.0311453 Phosphatidylethanolamine (dioctadecanoyl, n-C18:0) + 0.0250106 PGP + 0.0311453 Cardiolipin (tetraoctadecanoyl, n-C18:0) + proteinsynth + dnarep + rnatrans => 40 ADP + 39.9972 Phosphate + 40 H+ + Biomass: total + 0.484606 Diphosphate + 0.00280616 5,6-Dimethylbenzimidazole + 0.00280616 Cobinamide + 0.00280616 Apoprotein + 0.0250106 PGPm1